seed:The Tartronate Semialdehyde Hub in Pseudomonas putida KT2440
Subsystem of Pseudomonas putida KT2440 (brsynth/rptools), a genome-scale metabolic model of Pseudomonas putida KT2440. It holds 5 reactions and 5 genes.

1. R4ED37718, EC 2.7.1.31
   D-glycerate + ATP -> H(+) + 3-phospho-D-glycerate + ADP  (cytoplasm)
   Genes: Q88I24_PSEPK

2. R5B628301, EC 1.1.1.26, 1.1.1.29, 1.1.1.81
   D-glycerate + NAD(+) <-> H(+) + NADH + 3-hydroxypyruvate  (cytoplasm)
   Genes: Q88PT6_PSEPK

3. R987F2BD6, EC 5.3.1.22
   3-hydroxypyruvate <-> 2-hydroxy-3-oxopropanoate  (cytoplasm)
   Genes: Q88F02_PSEPK

4. REF2EC274, EC 1.1.1.60
   D-glycerate + NAD(+) <-> H(+) + NADH + 2-hydroxy-3-oxopropanoate  (cytoplasm)
   Genes: Q88F01_PSEPK

5. RABC253CB, EC 4.1.1.47
   H(+) + 2 glyoxylate -> CO2 + 2-hydroxy-3-oxopropanoate  (cytoplasm)
   Genes: Q88F03_PSEPK

Genes: Q88I24_PSEPK, Q88PT6_PSEPK, Q88F02_PSEPK, Q88F03_PSEPK, Q88F01_PSEPK